One subsystem of rk_E_siliculosus (natJimenez/eukaryo_methods), a genome-scale metabolic model of an organism or community that the file does not name: 14 reactions and 18 genes.
The model file names no subsystems; reactions are grouped by the subsystem or pathway that their identifiers have in BiGG, VMH, KEGG or MetaCyc, so a group may be only a fragment of its pathway.

1. L-selenocysteine selenide-lyase (L-alanine-forming), EC 4.4.1.16
   Reduced acceptor + L-Selenocysteine <-> Acceptor + L-Alanine + Hydrogen selenide  (system)
   Genes: CBN79767.1 or CBJ27325.1
   Note: Included by getKEGGModelForOrganism (using HMMs)

2. ATP:selenide, water phosphotransferase, EC 2.7.9.3
   H2O + ATP + Hydrogen selenide <-> Orthophosphate + AMP + Selenophosphoric acid  (system)
   Genes: CBJ26002.1
   Note: Included by getKEGGModelForOrganism (using HMMs)

3. selenophosphate:O-phospho-L-seryl-tRNA(Sec) selenium transferase, EC 2.9.1.2
   H2O + Selenophosphoric acid + O-Phosphoseryl-tRNA(Sec) <-> 2 Orthophosphate + L-Selenocysteinyl-tRNA(Sec)  (system)
   Genes: CBJ27225.1
   Note: Included by getKEGGModelForOrganism (using HMMs)

4. hydrogen selenide:NADP+ oxidoreductase, EC 1.8.1.9
   3 H2O + 3 NADP+ + Hydrogen selenide -> 3 NADPH + 5 H+ + Selenite  (system)
   Genes: CBJ26963.1 or CBN76987.1 or CBN78458.1 or CBN74530.1
   Note: Included by getKEGGModelForOrganism (using HMMs)

5. MNXR146401
   4 Glutathione + 2 H+ + Selenite -> 3 H2O + Glutathione disulfide + Selenodiglutathione  (system)
   Note: Included by getKEGGModelForOrganism (using HMMs). Spontaneous reaction

6. MNXR112796
   Glutathione + Selenodiglutathione -> Glutathione disulfide + Glutathioselenol  (system)
   Note: Included by getKEGGModelForOrganism (using HMMs). Spontaneous reaction

7. ATP:selenate adenylyltransferase, EC 2.7.7.4
   ATP + Selenate -> Diphosphate + Adenylylselenate  (system)
   Genes: CBJ26660.1 or CBN77774.1
   Note: Included by getKEGGModelForOrganism (using HMMs)

8. Selenocystathionine L-homocysteine-lyase (deaminating), EC 4.4.1.13
   H2O + L-Selenocystathionine <-> Ammonia + Pyruvate + Selenohomocysteine  (system)
   Genes: CBN74154.1 or CBJ48382.1 or CBJ29576.1
   Note: Included by getKEGGModelForOrganism (using HMMs)

9. Se-methyl-L-selenocysteine methaneselenol-lyase (deaminating; pyruvate-forming), EC 4.4.1.1, 4.4.1.13
   H2O + Se-Methyl-L-selenocysteine <-> Ammonia + Pyruvate + Methaneselenol  (system)
   Genes: CBN74154.1 or CBJ48382.1 or CBN75996.1
   Note: Included by getKEGGModelForOrganism (using HMMs)

10. Selenomethionine methanethiol-lyase (deaminating), EC 4.4.1.1, 4.4.1.11
   H2O + L-Selenomethionine <-> Ammonia + 2-Oxobutanoate + Methaneselenol  (system)
   Genes: CBN75996.1
   Note: Included by getKEGGModelForOrganism (using HMMs)

11. 5-methyltetrahydropteroyltri-L-glutamate:L-selenohomocysteine Se-methyltransferase, EC 2.1.1.13, 2.1.1.14
   5-Methyltetrahydropteroyltri-L-glutamate + Selenohomocysteine <-> Tetrahydropteroyltri-L-glutamate + L-Selenomethionine  (system)
   Genes: CBJ31736.1 or CBN73953.1
   Note: Included by getKEGGModelForOrganism (using HMMs)

12. Selenomethionine:tRNAMet ligase (AMP-forming), EC 6.1.1.10
   ATP + tRNA(Met) + L-Selenomethionine <-> Diphosphate + AMP + Selenomethionyl-tRNA(Met)  (system)
   Genes: CBN79628.1 or CBN75079.1
   Note: Included by getKEGGModelForOrganism (using HMMs)

13. methaneselenol:NADP+ oxidoreductase, EC 1.8.1.9
   2 NADPH + 2 H+ + Methylselenic acid -> 2 H2O + 2 NADP+ + Methaneselenol  (system)
   Genes: CBJ26963.1 or CBN76987.1 or CBN78458.1 or CBN74530.1
   Note: Included by getKEGGModelForOrganism (using HMMs)

14. L-methionine:methylselenopyruvate aminotransferase, EC 2.6.1.-
   4-Methylthio-2-oxobutanoic acid + Se-Methyl-L-selenocysteine -> L-Methionine + Methylselenopyruvate  (system)
   Genes: CBN74154.1 or CBJ48382.1
   Note: Included by getKEGGModelForOrganism (using HMMs)

Genes: CBJ26002.1, CBJ26963.1, CBN76987.1, CBN78458.1, CBN74530.1, CBN79767.1, CBJ27325.1, CBN75996.1, CBN79628.1, CBN75079.1, CBJ26660.1, CBN77774.1, CBN74154.1, CBJ48382.1, CBJ29576.1, CBJ27225.1, CBJ31736.1, CBN73953.1

Subsystem: Selenocompound metabolism